# Cardiolipin Biosynthesis CL(a-13:0/14:0/a-21:0/a-25:0) (SMP0230738)

Organism: Homo sapiens
Category: Metabolite Pathway / Metabolic

## Reactions among these elements
1. Dihydroxyacetone phosphate + NADH => Glycerol 3-phosphate + NAD; enzyme: Glycerol-3-phosphate dehydrogenase [NAD(+)], cytoplasmic (GPD1)
2. Anteisotridecanoyl-CoA + Glycerol 3-phosphate => Coenzyme A + LysoPA(a-13:0/0:0); enzyme: Glycerol-3-phosphate acyltransferase (GPAM)

## Proteins
Glycerol-3-phosphate dehydrogenase [NAD(+)], cytoplasmic (GPD1, P21695); 1-Acyl-sn-glycerol-3-phosphate acyltransferase epsilon (AGPAT5, Q9NUQ2); Phosphatidate cytidylyltransferase 2 (CDS2, O95674); CDP-diacylglycerol--glycerol-3-phosphate 3-phosphatidyltransferase, mitochondrial (PGS1, Q32NB8); Phosphatidylglycerophosphatase and protein-tyrosine phosphatase 1 (PTPMT1, Q8WUK0); Cardiolipin synthase (CRLS1, Q9UJA2); Glycerol-3-phosphate acyltransferase

## Genes in the diagram
GPAM

## Metabolites
Anteisotridecanoyl-CoA; CDP-DG(a-21:0/a-25:0); Coenzyme A; Cytidine monophosphate; Cytidine triphosphate; Dihydroxyacetone phosphate; Glycerol 3-phosphate; Hydrogen Ion; LysoPA(a-13:0/0:0); NAD; NADH; PG(16:0/16:0); Phosphate; Pyrophosphate; Tetradecanoyl-CoA ; Water

## Summary
Cardiolipin (CL) is an important component of the inner mitochondrial membrane where it constitutes about 20% of the total lipid composition. It is essential for the optimal function of numerous enzymes that are involved in mitochondrial energy metabolism (Wikipedia). Cardiolipin biosynthesis occurs mainly in the mitochondria, but there also exists an alternative synthesis route for CDP-diacylglycerol that takes place in the endoplasmic reticulum. This second route may supplement this pathway. All membrane-localized enzymes are coloured dark green in the image. First, dihydroxyacetone phosphate (or glycerone phosphate) from glycolysis is used by the cytosolic enzyme glycerol-3-phosphate dehydrogenase [NAD(+)] to synthesize sn-glycerol 3-phosphate. Second, the mitochondrial outer membrane enzyme glycerol-3-phosphate acyltransferase esterifies an acyl-group to the sn-1 position of sn-glycerol 3-phosphate to form 1-acyl-sn-glycerol 3-phosphate (lysophosphatidic acid or LPA). Third, the enzyme 1-acyl-sn-glycerol-3-phosphate acyltransferase converts LPA into phosphatidic acid (PA or 1,2-diacyl-sn-glycerol 3-phosphate) by esterifying an acyl-group to the sn-2 position of the glycerol backbone. PA is then transferred to the inner mitochondrial membrane to continue cardiolipin synthesis. Fourth, magnesium-dependent phosphatidate cytidylyltransferase catalyzes the conversion of PA into CDP-diacylglycerol. Fifth, CDP-diacylglycerol--glycerol-3-phosphate 3-phosphatidyltransferase synthesizes phosphatidylglycerophosphate (PGP). Sixth, phosphatidylglycerophosphatase and protein-tyrosine phosphatase dephosphorylates PGP to form phosphatidylglycerol (PG). Last, cardiolipin synthase catalyzes the synthesis of cardiolipin by transferring a phosphatidyl group from a second CDP-diacylglycerol to PG. It requires a divalent metal cation cofactor.

## References
PMID 16678169, PMID 21173190, PMID 22409430, PMID 18238778, PMID 16460752, PMID 24549054, PMID 7772607, PMID 14702039, PMID 17974005